L_lactis_NZ9000 (DriesClose/Validation-PaRMMoSaHN), a genome-scale metabolic model of an organism or community that the file does not name: subsystems with one or two reactions (part 4 of 4)

formaldehyde oxidation III (mycothiol-dependent)
- NAD + Formaldehyde + Mycothiol <=> H+ + NADH + S-Formylmycothiol in the cytosol. formaldehyde:NAD+ oxidoreductase (mycothiol-formylating) (EC 1.1.1.306, 1.2.1.66), no gene assigned.
- NAD + (1S,2R,3R,4S,5S,6R)-2,3,4,5,6-pentahydroxycyclohexyl 2-{[N-acetyl-S-(hydroxymethyl)-L-cysteinyl]amino}-2-deoxy-alpha-D-glucopyranoside <=> H+ + NADH + S-Formylmycothiol in the cytosol. S-(hydroxymethyl)mycothiol:NAD+ oxidoreductase (EC 1.1.1.306, 1.2.1.66), no gene assigned.

formaldehyde oxidation V (bacillithiol-dependent)
- NAD + Formaldehyde + Mycothiol <=> H+ + NADH + S-Formylmycothiol in the cytosol. formaldehyde:NAD+ oxidoreductase (mycothiol-formylating) (EC 1.1.1.306, 1.2.1.66), no gene assigned.
- NAD + (1S,2R,3R,4S,5S,6R)-2,3,4,5,6-pentahydroxycyclohexyl 2-{[N-acetyl-S-(hydroxymethyl)-L-cysteinyl]amino}-2-deoxy-alpha-D-glucopyranoside <=> H+ + NADH + S-Formylmycothiol in the cytosol. S-(hydroxymethyl)mycothiol:NAD+ oxidoreductase (EC 1.1.1.306, 1.2.1.66), no gene assigned.

clavulanate biosynthesis
- L-Arginine + Glyceraldehyde3-phosphate => Phosphate + H+ + L-N2-(2-Carboxyethyl)arginine in the cytosol. rxn03762 (EC 2.5.1.66), encoded by KDHFCO_06690 or KDHFCO_06850.

4-aminobenzoate biosynthesis II
- ADC => H+ + Pyruvate + ABEE in the cytosol. 4-amino-4-deoxychorismate pyruvate-lyase (EC 4.1.3.38), encoded by KDHFCO_06035.

PYR-TO-BUT-NADPH
- 2 H+ + NADPH + Acetoacetyl-CoA => NADP + 3-Hydroxybutanoyl-CoA in the cytosol. (S)-3-Hydroxybutanoyl-CoA:NADP+ oxidoreductase (EC 1.1.1.36), encoded by KDHFCO_09250.

dibenzothiophene desulfurization
- 2 H+ + NADH + FMN => NAD + FMNH2 in the cytosol. FMNH2:NAD+ oxidoreductase (EC 1.5.1.39), encoded by KDHFCO_02975.

two-component alkanesulfonate monooxygenase
- 2 H+ + NADPH + FMN => NADP + FMNH2 in the cytosol. FMNH2:NADP+ oxidoreductase (EC 1.5.1.38), encoded by KDHFCO_02975.

mycothiol oxidation
- NAD + 2 Mycothiol <=> H+ + NADH + Mycothione in the cytosol. mycothiol:NAD+ oxidoreductase (EC 1.8.1.15), encoded by KDHFCO_00385.
- NADP + 2 Mycothiol <=> H+ + NADPH + Mycothione in the cytosol. mycothiol:NADP+ oxidoreductase (EC 1.8.1.15), encoded by KDHFCO_00385.

pyoverdine I biosynthesis
- L-Glutamate + L-Aspartate4-semialdehyde <=> 2-Oxoglutarate + L-2,4-Diaminobutyrate in the cytosol. L-2,4-diaminobutyrate:2-oxoglutarate 4-aminotransferase (EC 2.6.1.76), encoded by KDHFCO_09125.

rhizobactin 1021 biosynthesis
- L-Glutamate + L-Aspartate4-semialdehyde <=> 2-Oxoglutarate + L-2,4-Diaminobutyrate in the cytosol. L-2,4-diaminobutyrate:2-oxoglutarate 4-aminotransferase (EC 2.6.1.76), encoded by KDHFCO_09125.

ectoine degradation
- L-Glutamate + L-Aspartate4-semialdehyde <=> 2-Oxoglutarate + L-2,4-Diaminobutyrate in the cytosol. L-2,4-diaminobutyrate:2-oxoglutarate 4-aminotransferase (EC 2.6.1.76), encoded by KDHFCO_09125.

baumannoferrin biosynthesis
- L-Glutamate + L-Aspartate4-semialdehyde <=> 2-Oxoglutarate + L-2,4-Diaminobutyrate in the cytosol. L-2,4-diaminobutyrate:2-oxoglutarate 4-aminotransferase (EC 2.6.1.76), encoded by KDHFCO_09125.

formaldehyde oxidation II (glutathione-dependent)
- NAD + S-(Hydroxymethyl)glutathione => H+ + NADH + S-Formylglutathione in the cytosol. S-(hydroxymethyl)glutathione dehydrogenase (EC 1.1.1.284), encoded by KDHFCO_04990.
- NADP + S-(Hydroxymethyl)glutathione => H+ + NADPH + S-Formylglutathione in the cytosol. S-(hydroxymethyl)glutathione:NADP+ oxidoreductase (EC 1.1.1.284), encoded by KDHFCO_04990.

protein S-nitrosylation and denitrosylation
- NAD + S-(Hydroxymethyl)glutathione => H+ + NADH + S-Formylglutathione in the cytosol. S-(hydroxymethyl)glutathione dehydrogenase (EC 1.1.1.284), encoded by KDHFCO_04990.
- NADP + S-(Hydroxymethyl)glutathione => H+ + NADPH + S-Formylglutathione in the cytosol. S-(hydroxymethyl)glutathione:NADP+ oxidoreductase (EC 1.1.1.284), encoded by KDHFCO_04990.

candicidin biosynthesis
- Acetyl-CoA + carboxybiotin => Malonyl-CoA + BIOT in the cytosol. Acetyl-CoA carbon-dioxide ligase (EC 2.1.3.15), encoded by KDHFCO_09220 and KDHFCO_09225.
- Acetyl-CoA + Carboxybiotin-carboxyl-carrier protein => Malonyl-CoA + Holo-[carboxylase] in the cytosol. Acetyl-CoA:carbon-dioxide ligase (ADP-forming) (EC 2.1.3.15), encoded by KDHFCO_09220 and KDHFCO_09225.

mycobactin biosynthesis
- Malonyl-CoA + ACP => CoA + Malonyl-acyl-carrierprotein- in the cytosol. Malonyl-CoA:[acyl-carrier-protein] S-malonyltransferase (EC 2.3.1.39), encoded by KDHFCO_09255 or KDHFCO_09475.

fatty acid biosynthesis (plant mitochondria)
- Malonyl-CoA + ACP => CoA + Malonyl-acyl-carrierprotein- in the cytosol. Malonyl-CoA:[acyl-carrier-protein] S-malonyltransferase (EC 2.3.1.39), encoded by KDHFCO_09255 or KDHFCO_09475.

mupirocin biosynthesis
- Malonyl-CoA + ACP => CoA + Malonyl-acyl-carrierprotein- in the cytosol. Malonyl-CoA:[acyl-carrier-protein] S-malonyltransferase (EC 2.3.1.39), encoded by KDHFCO_09255 or KDHFCO_09475.

bryostatin biosynthesis
- Malonyl-CoA + ACP => CoA + Malonyl-acyl-carrierprotein- in the cytosol. Malonyl-CoA:[acyl-carrier-protein] S-malonyltransferase (EC 2.3.1.39), encoded by KDHFCO_09255 or KDHFCO_09475.

pederin biosynthesis
- Malonyl-CoA + ACP => CoA + Malonyl-acyl-carrierprotein- in the cytosol. Malonyl-CoA:[acyl-carrier-protein] S-malonyltransferase (EC 2.3.1.39), encoded by KDHFCO_09255 or KDHFCO_09475.

PWY-8438
- Malonyl-CoA + ACP => CoA + Malonyl-acyl-carrierprotein- in the cytosol. Malonyl-CoA:[acyl-carrier-protein] S-malonyltransferase (EC 2.3.1.39), encoded by KDHFCO_09255 or KDHFCO_09475.

L-glutamate biosynthesis V
- 2 H+ + 2-Oxoglutarate + L-Glutamine + 2 Reducedferredoxin => 2 L-Glutamate + 2 Oxidizedferredoxin in the cytosol. L-Glutamate:ferredoxin oxidoreductase (transaminating) (EC 1.4.7.1), encoded by KDHFCO_06165.

photosynthesis light reactions
- H+ + NADP + 2 Reducedferredoxin => NADPH + 2 Oxidizedferredoxin in the cytosol. Ferredoxin:NADP+ oxidoreductase (EC 1.18.1.2, 1.6.7.1), encoded by KDHFCO_04090.

NADPH to cytochrome c oxidase via plastocyanin
- H+ + NADP + 2 Reducedferredoxin => NADPH + 2 Oxidizedferredoxin in the cytosol. Ferredoxin:NADP+ oxidoreductase (EC 1.18.1.2, 1.6.7.1), encoded by KDHFCO_04090.

PWY-8275
- H+ + CO2 + Acetyl-CoA + 2 Reducedferredoxin <=> Pyruvate + CoA + 2 Oxidizedferredoxin in the cytosol. pyruvate ferredoxin oxidoreductase (EC 1.2.7.1), no gene assigned.

PYR-ACCOA-FROX
- H+ + CO2 + Acetyl-CoA + 2 Reducedferredoxin <=> Pyruvate + CoA + 2 Oxidizedferredoxin in the cytosol. pyruvate ferredoxin oxidoreductase (EC 1.2.7.1), no gene assigned.

acyl carrier protein activation
- CoA + apo-ACP <=> H+ + Adenosine 3-5-bisphosphate + ACP in the cytosol. CoA:apo-[acyl-carrier-protein] pantetheinephosphotransferase (EC 2.7.8.7), encoded by KDHFCO_08845.

acyl carrier protein metabolism
- CoA + apo-ACP <=> H+ + Adenosine 3-5-bisphosphate + ACP in the cytosol. CoA:apo-[acyl-carrier-protein] pantetheinephosphotransferase (EC 2.7.8.7), encoded by KDHFCO_08845.

petrobactin biosynthesis
- CoA + apo-ACP <=> H+ + Adenosine 3-5-bisphosphate + ACP in the cytosol. CoA:apo-[acyl-carrier-protein] pantetheinephosphotransferase (EC 2.7.8.7), encoded by KDHFCO_08845.

NADH to cytochrome bo oxidase electron transfer II
- H+ + NADH + Q => NAD + QH2 in the cytosol. NADH:ubiquinone oxidoreductase (EC 7.1.1.2, 1.6.5.3), encoded by KDHFCO_01890 or KDHFCO_09010 or KDHFCO_09015.

nitrate reduction VIIIb (dissimilatory)
- H+ + NADH + Q => NAD + QH2 in the cytosol. NADH:ubiquinone oxidoreductase (EC 7.1.1.2, 1.6.5.3), encoded by KDHFCO_01890 or KDHFCO_09010 or KDHFCO_09015.

menaquinol-4 biosynthesis II
- H+ + NADH + Q => NAD + QH2 in the cytosol. NADH:ubiquinone oxidoreductase (EC 7.1.1.2, 1.6.5.3), encoded by KDHFCO_01890 or KDHFCO_09010 or KDHFCO_09015.

starch degradation IV
- H2O + Cyclomaltodextrin <=> Maltodextrin in the cytosol. Cyclomaltodextrin dextrin-hydrolase (decyclizing) (EC 3.2.1.54, 3.2.1.12, 3.2.1.13), encoded by KDHFCO_03910 or KDHFCO_09670.

L-selenocysteine biosynthesis I (bacteria)
- ATP + L-Serine + tRNA(Ser) <=> PPi + 2 H+ + AMP + L-Seryl-tRNA(Ser) in the cytosol. L-Serine:tRNA(Ser) ligase (AMP-forming) (EC 6.1.1.11), encoded by KDHFCO_03825.

L-selenocysteine biosynthesis II (archaea and eukaryotes)
- ATP + L-Serine + tRNA(Ser) <=> PPi + 2 H+ + AMP + L-Seryl-tRNA(Ser) in the cytosol. L-Serine:tRNA(Ser) ligase (AMP-forming) (EC 6.1.1.11), encoded by KDHFCO_03825.

queuosine biosynthesis
- Base Q + tRNA guanine <=> H+ + Guanine + tRNA queuine in the cytosol. tRNA-guanine:queuine tRNA-ribosyltransferase (EC 2.4.2.29), encoded by KDHFCO_00875.

queuosine biosynthesis III (queuosine salvage)
- Base Q + tRNA guanine <=> H+ + Guanine + tRNA queuine in the cytosol. tRNA-guanine:queuine tRNA-ribosyltransferase (EC 2.4.2.29), encoded by KDHFCO_00875.

L-cysteine biosynthesis II (tRNA-dependent)
- H2O + N-Substituted aminoacyl-tRNA <=> H+ + tRNA + N-Substituted amino acid in the cytosol. Aminoacyl-tRNA aminoacylhydrolase (EC 3.1.1.29), encoded by KDHFCO_00055.

galactolipid biosynthesis I
- UDP-galactose + MGDG <=> UDP + DGDG in the cytosol. rxn06700 (EC 2.4.1.241), encoded by KDHFCO_12565.

galactolipid biosynthesis II
- UDP-galactose + MGDG <=> UDP + DGDG in the cytosol. rxn06700 (EC 2.4.1.241), encoded by KDHFCO_12565.

gala-series glycosphingolipids biosynthesis
- UDP-galactose + MGDG <=> UDP + DGDG in the cytosol. rxn06700 (EC 2.4.1.241), encoded by KDHFCO_12565.

alpha-diglucosyldiacylglycerol biosynthesis
- UDP-glucose + 1,2-Diacyl-3-O-(alpha-D-glucopyranosyl)-sn-glycerol <=> UDP + Glcalpha1->2Glcalpha1->3acyl2Gro in the cytosol. UDP-glucose:1,2-diacyl-3-O-(alpha-D-glucopyranosyl)-sn-glycerol (1->2) glucosyltransferase (EC 2.4.1.208), encoded by KDHFCO_12560.

tetrapyrrole biosynthesis I (from glutamate)
- ATP + L-Glutamate + tRNA-Glu => PPi + H+ + AMP + L-Glutamyl-tRNA-Glu in the cytosol. L-Glutamate:tRNA(Glu) ligase (AMP-forming) (EC 6.1.1.17), encoded by KDHFCO_12100.

polymyxin resistance
- H+ + Undecaprenylphosphate + UDP-L-Ara4FN <=> UDP + Undecaprenyl phosphate alpha-L-Ara4FN in the cytosol. UDP-4-deoxy-4-formamido-L-arabinose:undecaprenyl-phosphate 4-deoxy-4-formamido-L-arabinosyltransferase (EC 2.4.2.53, 2.7.8.30), encoded by KDHFCO_00715.

L-ascorbate biosynthesis I (L-galactose pathway)
- NAD + L-Galactose <=> H+ + NADH + L-Galactono-1,4-lactone in the cytosol. L-galactose:NAD+ 1-oxidoreductase (EC 1.1.1.316), encoded by KDHFCO_00780.

nicotinate degradation III
- H+ + NADH + 2-Formylglutarate <=> NAD + (S)-2-(Hydroxymethyl)glutarate in the cytosol. (S)-2-hydroxymethylglutarate:NAD+ oxidoreductase (EC 1.1.1.291), encoded by KDHFCO_12975.

enterobacterial common antigen biosynthesis
- UDP-N-acetylglucosamine + Undecaprenylphosphate <=> UMP + Undecaprenyl diphospho N-acetyl-glucosamine in the cytosol. UDP-N-acetyl-D-glucosamine:undecaprenyl-phosphate N-acetyl-D-glucosamine phosphotransferase (EC 2.7.8.33), encoded by KDHFCO_10255.

H. pylori 26695 O-antigen biosynthesis
- UDP-N-acetylglucosamine + Undecaprenylphosphate <=> UMP + Undecaprenyl diphospho N-acetyl-glucosamine in the cytosol. UDP-N-acetyl-D-glucosamine:undecaprenyl-phosphate N-acetyl-D-glucosamine phosphotransferase (EC 2.7.8.33), encoded by KDHFCO_10255.

Escherichia coli serotype O:86 O antigen biosynthesis
- UDP-N-acetylglucosamine + Undecaprenylphosphate <=> UMP + Undecaprenyl diphospho N-acetyl-glucosamine in the cytosol. UDP-N-acetyl-D-glucosamine:undecaprenyl-phosphate N-acetyl-D-glucosamine phosphotransferase (EC 2.7.8.33), encoded by KDHFCO_10255.

Escherichia coli serotype O:104 O antigen biosynthesis
- UDP-N-acetylglucosamine + Undecaprenylphosphate <=> UMP + Undecaprenyl diphospho N-acetyl-glucosamine in the cytosol. UDP-N-acetyl-D-glucosamine:undecaprenyl-phosphate N-acetyl-D-glucosamine phosphotransferase (EC 2.7.8.33), encoded by KDHFCO_10255.

Escherichia coli serotype O:9a O antigen biosynthesis
- UDP-N-acetylglucosamine + Undecaprenylphosphate <=> UMP + Undecaprenyl diphospho N-acetyl-glucosamine in the cytosol. UDP-N-acetyl-D-glucosamine:undecaprenyl-phosphate N-acetyl-D-glucosamine phosphotransferase (EC 2.7.8.33), encoded by KDHFCO_10255.

Salmonella enterica serotype O:54 O antigen biosynthesis
- UDP-N-acetylglucosamine + Undecaprenylphosphate <=> UMP + Undecaprenyl diphospho N-acetyl-glucosamine in the cytosol. UDP-N-acetyl-D-glucosamine:undecaprenyl-phosphate N-acetyl-D-glucosamine phosphotransferase (EC 2.7.8.33), encoded by KDHFCO_10255.

Escherichia coli serotype O:77/Salmonella enterica serotype O:6,14 O antigen biosynthesis
- UDP-N-acetylglucosamine + Undecaprenylphosphate <=> UMP + Undecaprenyl diphospho N-acetyl-glucosamine in the cytosol. UDP-N-acetyl-D-glucosamine:undecaprenyl-phosphate N-acetyl-D-glucosamine phosphotransferase (EC 2.7.8.33), encoded by KDHFCO_10255.

Salmonella enterica serotype O:18 O antigen biosynthesis
- UDP-N-acetylglucosamine + Undecaprenylphosphate <=> UMP + Undecaprenyl diphospho N-acetyl-glucosamine in the cytosol. UDP-N-acetyl-D-glucosamine:undecaprenyl-phosphate N-acetyl-D-glucosamine phosphotransferase (EC 2.7.8.33), encoded by KDHFCO_10255.

Escherichia coli serotype O:85/Salmonella enterica serotype O:17 O antigen biosynthesis
- UDP-N-acetylglucosamine + Undecaprenylphosphate <=> UMP + Undecaprenyl diphospho N-acetyl-glucosamine in the cytosol. UDP-N-acetyl-D-glucosamine:undecaprenyl-phosphate N-acetyl-D-glucosamine phosphotransferase (EC 2.7.8.33), encoded by KDHFCO_10255.

Salmonella enterica serotype O:6,7 O antigen biosynthesis
- UDP-N-acetylglucosamine + Undecaprenylphosphate <=> UMP + Undecaprenyl diphospho N-acetyl-glucosamine in the cytosol. UDP-N-acetyl-D-glucosamine:undecaprenyl-phosphate N-acetyl-D-glucosamine phosphotransferase (EC 2.7.8.33), encoded by KDHFCO_10255.

Escherichia coli serotype O:15 O antigen biosynthesis
- UDP-N-acetylglucosamine + Undecaprenylphosphate <=> UMP + Undecaprenyl diphospho N-acetyl-glucosamine in the cytosol. UDP-N-acetyl-D-glucosamine:undecaprenyl-phosphate N-acetyl-D-glucosamine phosphotransferase (EC 2.7.8.33), encoded by KDHFCO_10255.

Escherichia coli serotype O:7 O antigen biosynthesis
- UDP-N-acetylglucosamine + Undecaprenylphosphate <=> UMP + Undecaprenyl diphospho N-acetyl-glucosamine in the cytosol. UDP-N-acetyl-D-glucosamine:undecaprenyl-phosphate N-acetyl-D-glucosamine phosphotransferase (EC 2.7.8.33), encoded by KDHFCO_10255.

Escherichia coli serotype O:8 O antigen biosynthesis
- UDP-N-acetylglucosamine + Undecaprenylphosphate <=> UMP + Undecaprenyl diphospho N-acetyl-glucosamine in the cytosol. UDP-N-acetyl-D-glucosamine:undecaprenyl-phosphate N-acetyl-D-glucosamine phosphotransferase (EC 2.7.8.33), encoded by KDHFCO_10255.

Escherichia coli serotype O:55/Salmonella enterica serotype O:50 O antigen biosynthesis
- UDP-N-acetylglucosamine + Undecaprenylphosphate <=> UMP + Undecaprenyl diphospho N-acetyl-glucosamine in the cytosol. UDP-N-acetyl-D-glucosamine:undecaprenyl-phosphate N-acetyl-D-glucosamine phosphotransferase (EC 2.7.8.33), encoded by KDHFCO_10255.

Escherichia coli serotype O:56 O antigen biosynthesis
- UDP-N-acetylglucosamine + Undecaprenylphosphate <=> UMP + Undecaprenyl diphospho N-acetyl-glucosamine in the cytosol. UDP-N-acetyl-D-glucosamine:undecaprenyl-phosphate N-acetyl-D-glucosamine phosphotransferase (EC 2.7.8.33), encoded by KDHFCO_10255.

Escherichia coli serotype O:107 O antigen biosynthesis
- UDP-N-acetylglucosamine + Undecaprenylphosphate <=> UMP + Undecaprenyl diphospho N-acetyl-glucosamine in the cytosol. UDP-N-acetyl-D-glucosamine:undecaprenyl-phosphate N-acetyl-D-glucosamine phosphotransferase (EC 2.7.8.33), encoded by KDHFCO_10255.

Escherichia coli serotype O:117 O antigen biosynthesis
- UDP-N-acetylglucosamine + Undecaprenylphosphate <=> UMP + Undecaprenyl diphospho N-acetyl-glucosamine in the cytosol. UDP-N-acetyl-D-glucosamine:undecaprenyl-phosphate N-acetyl-D-glucosamine phosphotransferase (EC 2.7.8.33), encoded by KDHFCO_10255.

Escherichia coli serotype O:111/Salmonella enterica serotype O:35 O antigen biosynthesis
- UDP-N-acetylglucosamine + Undecaprenylphosphate <=> UMP + Undecaprenyl diphospho N-acetyl-glucosamine in the cytosol. UDP-N-acetyl-D-glucosamine:undecaprenyl-phosphate N-acetyl-D-glucosamine phosphotransferase (EC 2.7.8.33), encoded by KDHFCO_10255.

Escherichia coli serotype O:128 O antigen biosynthesis
- UDP-N-acetylglucosamine + Undecaprenylphosphate <=> UMP + Undecaprenyl diphospho N-acetyl-glucosamine in the cytosol. UDP-N-acetyl-D-glucosamine:undecaprenyl-phosphate N-acetyl-D-glucosamine phosphotransferase (EC 2.7.8.33), encoded by KDHFCO_10255.

Escherichia coli serotype O:157/Salmonella enterica serotype O:30 O antigen biosynthesis
- UDP-N-acetylglucosamine + Undecaprenylphosphate <=> UMP + Undecaprenyl diphospho N-acetyl-glucosamine in the cytosol. UDP-N-acetyl-D-glucosamine:undecaprenyl-phosphate N-acetyl-D-glucosamine phosphotransferase (EC 2.7.8.33), encoded by KDHFCO_10255.

Escherichia coli serotype O:152 O antigen biosynthesis
- UDP-N-acetylglucosamine + Undecaprenylphosphate <=> UMP + Undecaprenyl diphospho N-acetyl-glucosamine in the cytosol. UDP-N-acetyl-D-glucosamine:undecaprenyl-phosphate N-acetyl-D-glucosamine phosphotransferase (EC 2.7.8.33), encoded by KDHFCO_10255.

Salmonella enterica serotype O:13 O antigen biosynthesis
- UDP-N-acetylglucosamine + Undecaprenylphosphate <=> UMP + Undecaprenyl diphospho N-acetyl-glucosamine in the cytosol. UDP-N-acetyl-D-glucosamine:undecaprenyl-phosphate N-acetyl-D-glucosamine phosphotransferase (EC 2.7.8.33), encoded by KDHFCO_10255.

Escherichia coli serotype O:127 O antigen biosynthesis
- UDP-N-acetylglucosamine + Undecaprenylphosphate <=> UMP + Undecaprenyl diphospho N-acetyl-glucosamine in the cytosol. UDP-N-acetyl-D-glucosamine:undecaprenyl-phosphate N-acetyl-D-glucosamine phosphotransferase (EC 2.7.8.33), encoded by KDHFCO_10255.

Shigella boydii serotype 6 O antigen biosynthesis
- UDP-N-acetylglucosamine + Undecaprenylphosphate <=> UMP + Undecaprenyl diphospho N-acetyl-glucosamine in the cytosol. UDP-N-acetyl-D-glucosamine:undecaprenyl-phosphate N-acetyl-D-glucosamine phosphotransferase (EC 2.7.8.33), encoded by KDHFCO_10255.

Escherichia coli serotype O:169 O antigen biosynthesis
- UDP-N-acetylglucosamine + Undecaprenylphosphate <=> UMP + Undecaprenyl diphospho N-acetyl-glucosamine in the cytosol. UDP-N-acetyl-D-glucosamine:undecaprenyl-phosphate N-acetyl-D-glucosamine phosphotransferase (EC 2.7.8.33), encoded by KDHFCO_10255.

Escherichia coli serotype O:183/Shigella boydii serotype O:10 O antigen biosynthesis
- UDP-N-acetylglucosamine + Undecaprenylphosphate <=> UMP + Undecaprenyl diphospho N-acetyl-glucosamine in the cytosol. UDP-N-acetyl-D-glucosamine:undecaprenyl-phosphate N-acetyl-D-glucosamine phosphotransferase (EC 2.7.8.33), encoded by KDHFCO_10255.

Escherichia coli serotype O:21/Salmonella enterica serotype O:38 O antigen biosynthesis
- UDP-N-acetylglucosamine + Undecaprenylphosphate <=> UMP + Undecaprenyl diphospho N-acetyl-glucosamine in the cytosol. UDP-N-acetyl-D-glucosamine:undecaprenyl-phosphate N-acetyl-D-glucosamine phosphotransferase (EC 2.7.8.33), encoded by KDHFCO_10255.

Salmonella enterica serotype O:39 O antigen biosynthesis
- UDP-N-acetylglucosamine + Undecaprenylphosphate <=> UMP + Undecaprenyl diphospho N-acetyl-glucosamine in the cytosol. UDP-N-acetyl-D-glucosamine:undecaprenyl-phosphate N-acetyl-D-glucosamine phosphotransferase (EC 2.7.8.33), encoded by KDHFCO_10255.

Escherichia coli serotype O:1B/Salmonella enterica serotype O:42 O antigen biosynthesis
- UDP-N-acetylglucosamine + Undecaprenylphosphate <=> UMP + Undecaprenyl diphospho N-acetyl-glucosamine in the cytosol. UDP-N-acetyl-D-glucosamine:undecaprenyl-phosphate N-acetyl-D-glucosamine phosphotransferase (EC 2.7.8.33), encoded by KDHFCO_10255.

Escherichia coli serotype O:71/Salmonella enterica serotype O:28ac O antigen biosynthesis
- UDP-N-acetylglucosamine + Undecaprenylphosphate <=> UMP + Undecaprenyl diphospho N-acetyl-glucosamine in the cytosol. UDP-N-acetyl-D-glucosamine:undecaprenyl-phosphate N-acetyl-D-glucosamine phosphotransferase (EC 2.7.8.33), encoded by KDHFCO_10255.

Escherichia coli serotype O:51/Salmonella enterica serotype O:57 O antigen biosynthesis
- UDP-N-acetylglucosamine + Undecaprenylphosphate <=> UMP + Undecaprenyl diphospho N-acetyl-glucosamine in the cytosol. UDP-N-acetyl-D-glucosamine:undecaprenyl-phosphate N-acetyl-D-glucosamine phosphotransferase (EC 2.7.8.33), encoded by KDHFCO_10255.

Escherichia coli serotype O:177 O antigen biosynthesis
- UDP-N-acetylglucosamine + Undecaprenylphosphate <=> UMP + Undecaprenyl diphospho N-acetyl-glucosamine in the cytosol. UDP-N-acetyl-D-glucosamine:undecaprenyl-phosphate N-acetyl-D-glucosamine phosphotransferase (EC 2.7.8.33), encoded by KDHFCO_10255.

Escherichia coli serotype O:9 O antigen biosynthesis
- UDP-N-acetylglucosamine + Undecaprenylphosphate <=> UMP + Undecaprenyl diphospho N-acetyl-glucosamine in the cytosol. UDP-N-acetyl-D-glucosamine:undecaprenyl-phosphate N-acetyl-D-glucosamine phosphotransferase (EC 2.7.8.33), encoded by KDHFCO_10255.

Escherichia coli serotype O:2 O antigen biosynthesis
- UDP-N-acetylglucosamine + Undecaprenylphosphate <=> UMP + Undecaprenyl diphospho N-acetyl-glucosamine in the cytosol. UDP-N-acetyl-D-glucosamine:undecaprenyl-phosphate N-acetyl-D-glucosamine phosphotransferase (EC 2.7.8.33), encoded by KDHFCO_10255.

Escherichia coli serotype O:50 O antigen biosynthesis
- UDP-N-acetylglucosamine + Undecaprenylphosphate <=> UMP + Undecaprenyl diphospho N-acetyl-glucosamine in the cytosol. UDP-N-acetyl-D-glucosamine:undecaprenyl-phosphate N-acetyl-D-glucosamine phosphotransferase (EC 2.7.8.33), encoded by KDHFCO_10255.

Escherichia coli serotype O:149/Shigella boydii serotype O1 O antigen biosynthesis
- UDP-N-acetylglucosamine + Undecaprenylphosphate <=> UMP + Undecaprenyl diphospho N-acetyl-glucosamine in the cytosol. UDP-N-acetyl-D-glucosamine:undecaprenyl-phosphate N-acetyl-D-glucosamine phosphotransferase (EC 2.7.8.33), encoded by KDHFCO_10255.

Escherichia coli serotype O:52 O antigen biosynthesis
- UDP-N-acetylglucosamine + Undecaprenylphosphate <=> UMP + Undecaprenyl diphospho N-acetyl-glucosamine in the cytosol. UDP-N-acetyl-D-glucosamine:undecaprenyl-phosphate N-acetyl-D-glucosamine phosphotransferase (EC 2.7.8.33), encoded by KDHFCO_10255.

Escherichia coli serotype O:49 O antigen biosynthesis
- UDP-N-acetylglucosamine + Undecaprenylphosphate <=> UMP + Undecaprenyl diphospho N-acetyl-glucosamine in the cytosol. UDP-N-acetyl-D-glucosamine:undecaprenyl-phosphate N-acetyl-D-glucosamine phosphotransferase (EC 2.7.8.33), encoded by KDHFCO_10255.

glycogen biosynthesis II (from UDP-D-Glucose)
- branching glycogen => Glycogen in the cytosol. 1,4-alpha-glucan branching enzyme (glycogen -> bglycogen) (EC 2.4.1.18), encoded by KDHFCO_00840.
- Amylose <=> Glycogen in the cytosol. 1,4-alpha-glucan branching enzyme (EC 2.4.1.18), encoded by KDHFCO_00840.

pyruvate to cytochrome bo oxidase electron transfer
- H2O + Pyruvate + Ubiquinone-8 => CO2 + Acetate + Ubiquinol-8 in the cytosol. pyruvic (cytochrome b1) dehydrogenase (EC 1.2.5.1, 1.2.2.2), encoded by KDHFCO_06690 or KDHFCO_06850 or KDHFCO_12040.

acetoin degradation
- NAD + CoA + ACTN => H+ + NADH + Acetyl-CoA + Acetaldehyde in the cytosol. acetyl-CoA:acetoin O-acetyltransferase (EC 2.3.1.190), encoded by KDHFCO_00395 and KDHFCO_00400.

L-malate degradation I
- H+ + L-Malate => CO2 + L-Lactate in the cytosol. malolactic enzyme (EC 4.1.1.101), encoded by KDHFCO_08495.

proline to cytochrome bo oxidase electron transfer
- L-Proline + Ubiquinone-8 => H+ + 1-Pyrroline-5-carboxylate + Ubiquinol-8 in the cytosol. proline oxidase (EC 1.5.1.2), encoded by KDHFCO_10730.

(5R)-carbapenem carboxylate biosynthesis
- L-Proline + Ubiquinone-8 => H+ + 1-Pyrroline-5-carboxylate + Ubiquinol-8 in the cytosol. proline oxidase (EC 1.5.1.2), encoded by KDHFCO_10730.

4-toluenecarboxylate degradation
- H+ + NADH + O2 + phenazine-1-carboxylic acid <=> H2O + CO2 + NAD + 1-hydroxyphenazine in the cytosol. 1-hydroxyphenazine synthase (EC 1.14.13.218), encoded by KDHFCO_08510.

L-carnitine degradation I
- H+ + NADH + O2 + phenazine-1-carboxylic acid <=> H2O + CO2 + NAD + 1-hydroxyphenazine in the cytosol. 1-hydroxyphenazine synthase (EC 1.14.13.218), encoded by KDHFCO_08510.

citrate lyase activation
- H+ + NADH + O2 + phenazine-1-carboxylic acid <=> H2O + CO2 + NAD + 1-hydroxyphenazine in the cytosol. 1-hydroxyphenazine synthase (EC 1.14.13.218), encoded by KDHFCO_08510.

citrate degradation
- H+ + NADH + O2 + phenazine-1-carboxylic acid <=> H2O + CO2 + NAD + 1-hydroxyphenazine in the cytosol. 1-hydroxyphenazine synthase (EC 1.14.13.218), encoded by KDHFCO_08510.

peptidoglycan cross-bridge biosynthesis I (S. aureus)
- H+ + Glycyl-tRNA(Gly) + Undecaprenyl-diphospho-N-acetylmuramoyl-(N-acetylglucosamine)-L-alanyl-D-isoglutaminyl-L-lysyl-D-alanyl-D-alanine <=> tRNA(Gly) + Und-PP-MurNAc-(GlcNAc)-L-Ala-D-isoglutaminyl-L-Lys-(Gly)-D-Ala-D-Ala in the cytosol. glycyl-tRNA:undecaprenyl-diphospho-N-acetylmuramoyl-(N-acetylglucosamine)-L-alanyl-D-isoglutaminyl-L-lysyl-D-alanyl-D-alanine N6-glycyltransferase (EC 2.3.2.16), no gene assigned.

peptidoglycan cross-bridge biosynthesis III (Enterococcus faecalis)
- H+ + Glycyl-tRNA(Gly) + Undecaprenyl-diphospho-N-acetylmuramoyl-(N-acetylglucosamine)-L-alanyl-D-isoglutaminyl-L-lysyl-D-alanyl-D-alanine <=> tRNA(Gly) + Und-PP-MurNAc-(GlcNAc)-L-Ala-D-isoglutaminyl-L-Lys-(Gly)-D-Ala-D-Ala in the cytosol. glycyl-tRNA:undecaprenyl-diphospho-N-acetylmuramoyl-(N-acetylglucosamine)-L-alanyl-D-isoglutaminyl-L-lysyl-D-alanyl-D-alanine N6-glycyltransferase (EC 2.3.2.16), no gene assigned.

L-homomethionine biosynthesis
- L-Methionine + 2-Oxo acid <=> H+ + 4-methylthio 2-oxobutyrate + L-Amino acid in the cytosol. L-methionine:2-oxo-acid aminotransferase (EC 2.6.1.88), encoded by KDHFCO_00365.

dimethylsulfoniopropanoate biosynthesis III (algae and phytoplankton)
- L-Methionine + 2-Oxo acid <=> H+ + 4-methylthio 2-oxobutyrate + L-Amino acid in the cytosol. L-methionine:2-oxo-acid aminotransferase (EC 2.6.1.88), encoded by KDHFCO_00365.

L-sorbose degradation
- NAD + D-mannitol-1-phosphate <=> H+ + NADH + 6-O-phosphonato-beta-D-fructofuranose in the cytosol. D-Mannitol-1-phosphate:NAD+ 5-oxidoreductase (EC 1.1.1.17), encoded by KDHFCO_00155.

D-sorbitol degradation II
- NAD + D-mannitol-1-phosphate <=> H+ + NADH + 6-O-phosphonato-beta-D-fructofuranose in the cytosol. D-Mannitol-1-phosphate:NAD+ 5-oxidoreductase (EC 1.1.1.17), encoded by KDHFCO_00155.

trans-4-hydroxy-L-proline degradation I
- 2-Oxoglutarate + (2S,4R)-2-amino-4-hydroxypentanedioate <=> L-Glutamate + (2R)-2-hydroxy-4-oxopentanedioate in the cytosol. L-erythro-4-Hydroxyglutamate:2-oxoglutarate aminotransferase (EC 2.6.1.1), encoded by KDHFCO_00365 or KDHFCO_00920 or KDHFCO_10455.

methyl ketone biosynthesis (engineered)
- NAD + (2R)-3-hydroxy-2-methylpropanoate <=> H+ + NADH + (2S)-2-methyl-3-oxopropanoate in the cytosol. 3-Hydroxy-2-methylpropanoate:NAD+ oxidoreductase (EC 1.1.1.31), encoded by KDHFCO_12975.

conversion of succinate to propanoate
- H+ + L-methylmalonyl-CoA => CO2 + Propionyl-CoA in the cytosol. methylmalonyl-CoA carboxy-lyase (EC 4.1.1.9), encoded by KDHFCO_09245.

tRNA splicing I
- H2O + ADP ribose 1''-phosphate => Phosphate + ADPribose in the cytosol. ADP-ribose 1''-phosphate phosphohydrolase (EC 3.1.3.84), no gene assigned.

L-alanine biosynthesis III
- L-Cysteine + a [ThiI sulfur-carrier protein]-L-cysteine => L-Alanine + a ThiI persulfide in the cytosol. RXN-9787 (EC 2.8.1.7), encoded by KDHFCO_02625 or KDHFCO_10230 or KDHFCO_10595.
- 2 Reducedferredoxin + a ThiI persulfide + Adenylated-ThiS-Proteins => AMP + 2 Oxidizedferredoxin + a [ThiI sulfur-carrier protein]-L-cysteine + C-terminal Gly-NH-CH(2)-C(O)SH residue in the cytosol. RXN-9788 (EC 2.8.1.7), encoded by KDHFCO_02625 or KDHFCO_10230 or KDHFCO_10595.

molybdopterin biosynthesis
- L-Cysteine + a [ThiI sulfur-carrier protein]-L-cysteine => L-Alanine + a ThiI persulfide in the cytosol. RXN-9787 (EC 2.8.1.7), encoded by KDHFCO_02625 or KDHFCO_10230 or KDHFCO_10595.
- 2 Reducedferredoxin + a ThiI persulfide + Adenylated-ThiS-Proteins => AMP + 2 Oxidizedferredoxin + a [ThiI sulfur-carrier protein]-L-cysteine + C-terminal Gly-NH-CH(2)-C(O)SH residue in the cytosol. RXN-9788 (EC 2.8.1.7), encoded by KDHFCO_02625 or KDHFCO_10230 or KDHFCO_10595.

[2Fe-2S] iron-sulfur cluster biosynthesis
- L-Cysteine + a [ThiI sulfur-carrier protein]-L-cysteine => L-Alanine + a ThiI persulfide in the cytosol. RXN-9787 (EC 2.8.1.7), encoded by KDHFCO_02625 or KDHFCO_10230 or KDHFCO_10595.
- 2 Reducedferredoxin + a ThiI persulfide + Adenylated-ThiS-Proteins => AMP + 2 Oxidizedferredoxin + a [ThiI sulfur-carrier protein]-L-cysteine + C-terminal Gly-NH-CH(2)-C(O)SH residue in the cytosol. RXN-9788 (EC 2.8.1.7), encoded by KDHFCO_02625 or KDHFCO_10230 or KDHFCO_10595.

tRNA-uridine 2-thiolation and selenation (bacteria)
- L-Cysteine + a [ThiI sulfur-carrier protein]-L-cysteine => L-Alanine + a ThiI persulfide in the cytosol. RXN-9787 (EC 2.8.1.7), encoded by KDHFCO_02625 or KDHFCO_10230 or KDHFCO_10595.
- 2 Reducedferredoxin + a ThiI persulfide + Adenylated-ThiS-Proteins => AMP + 2 Oxidizedferredoxin + a [ThiI sulfur-carrier protein]-L-cysteine + C-terminal Gly-NH-CH(2)-C(O)SH residue in the cytosol. RXN-9788 (EC 2.8.1.7), encoded by KDHFCO_02625 or KDHFCO_10230 or KDHFCO_10595.

bis(guanylyl molybdopterin) cofactor sulfurylation
- L-Cysteine + a [ThiI sulfur-carrier protein]-L-cysteine => L-Alanine + a ThiI persulfide in the cytosol. RXN-9787 (EC 2.8.1.7), encoded by KDHFCO_02625 or KDHFCO_10230 or KDHFCO_10595.
- 2 Reducedferredoxin + a ThiI persulfide + Adenylated-ThiS-Proteins => AMP + 2 Oxidizedferredoxin + a [ThiI sulfur-carrier protein]-L-cysteine + C-terminal Gly-NH-CH(2)-C(O)SH residue in the cytosol. RXN-9788 (EC 2.8.1.7), encoded by KDHFCO_02625 or KDHFCO_10230 or KDHFCO_10595.

cytidylyl molybdenum cofactor sulfurylation
- L-Cysteine + a [ThiI sulfur-carrier protein]-L-cysteine => L-Alanine + a ThiI persulfide in the cytosol. RXN-9787 (EC 2.8.1.7), encoded by KDHFCO_02625 or KDHFCO_10230 or KDHFCO_10595.
- 2 Reducedferredoxin + a ThiI persulfide + Adenylated-ThiS-Proteins => AMP + 2 Oxidizedferredoxin + a [ThiI sulfur-carrier protein]-L-cysteine + C-terminal Gly-NH-CH(2)-C(O)SH residue in the cytosol. RXN-9788 (EC 2.8.1.7), encoded by KDHFCO_02625 or KDHFCO_10230 or KDHFCO_10595.

INULIN-DEGRADATION
- H2O [cytosol] + ATP [cytosol] + (2,1-beta-D-fructan) [extracellular space] => Phosphate [cytosol] + H+ [cytosol] + ADP [cytosol] + (2,1-beta-D-fructan) [cytosol]. TRANS-RXNAVI-26732.ce.brachyexp.NYSTOSE_NYSTOSE, encoded by KDHFCO_01930 or KDHFCO_03710 or KDHFCO_10485.

sulfoquinovose degradation I
- 6-deoxy-1-O-phosphonato-6-sulfonato-D-fructofuranose => Glycerone-phosphate + 2-Hydroxy-3-oxopropane-1-sulfonate in the cytosol. sulfofructosephosphate aldolase (EC 4.1.2.57), encoded by KDHFCO_11230.

sulfoquinovose degradation VI
- 6-deoxy-1-O-phosphonato-6-sulfonato-D-fructofuranose => Glycerone-phosphate + 2-Hydroxy-3-oxopropane-1-sulfonate in the cytosol. sulfofructosephosphate aldolase (EC 4.1.2.57), encoded by KDHFCO_11230.

heme b biosynthesis IV (Gram-positive bacteria)
- Fe2+ + Coproporphyrin III => 2 H+ + Fe-coproporphyrin III in the cytosol. coproporphyrin ferrochelatase (EC 4.99.1.9), encoded by KDHFCO_04890.

(1,4)-beta-D-xylan degradation
- 9 H2O + Xylan-b-1-4-e0 => 10 Xylose in the extracellular space. Extracellular xylooligosaccharide degradation (EC 3.2.1.37), encoded by KDHFCO_06905.